AGORA2 Escherichia coli KTE80: Exchange/demand reaction
Organism: Escherichia coli KTE80
582 reactions and 113 genes.

reaction | equation | compartment | EC | gene rule | PMID
DM_atp_c_: Demand for ATP, Cytosolic | ATP + H2O → ADP + H+ + phosphate | cytosol | - | - | -
dreplication: DNA replication | → DNA replication | cytosol | - | A1UW_RS09850 and (A1UW_RS24505 or A1UW_RS08680 or WP_000290833.1) and unknown gene and A1UW_RS03460 and (WP_000072065.1 or A1UW_RS10995) and unknown gene and A1UW_RS18280 and A1UW_RS05970 and (WP_000918827.1 or A1UW_RS14490) and A1UW_RS14705 and A1UW_RS10985 and unknown gene and A1UW_RS04555 and A1UW_RS14655 and (A1UW_RS23920 or WP_001309471.1) and unknown gene and (WP_000059111.1 or A1UW_RS10980) and A1UW_RS10455 and (WP_001281251.1 or A1UW_RS19080) and unknown gene and A1UW_RS01275 and unknown genes | -
pbiosynthesis: Protein biosynthesis | → Protein biosynthesis | cytosol | - | A1UW_RS14015 and A1UW_RS13340 and A1UW_RS07995 and A1UW_RS13290 and A1UW_RS01330 and A1UW_RS05950 and A1UW_RS21055 and A1UW_RS02190 and A1UW_RS11585 and A1UW_RS13070 and A1UW_RS13365 and A1UW_RS06730 and A1UW_RS21865 and A1UW_RS13330 and A1UW_RS17325 and A1UW_RS09600 and A1UW_RS13390 and A1UW_RS13360 and A1UW_RS13385 and A1UW_RS13720 and A1UW_RS14495 and A1UW_RS11590 and A1UW_RS13910 and A1UW_RS13305 and A1UW_RS13320 and A1UW_RS21855 and A1UW_RS13295 and (A1UW_RS13400 or A1UW_RS05415) and A1UW_RS13325 and A1UW_RS13350 and A1UW_RS13355 and A1UW_RS13345 and A1UW_RS13915 and A1UW_RS18320 and A1UW_RS21850 and A1UW_RS13410 and A1UW_RS13315 and A1UW_RS13335 and (A1UW_RS08350 or A1UW_RS15910) and A1UW_RS06045 and A1UW_RS13405 and A1UW_RS13380 and A1UW_RS13260 and unknown gene and A1UW_RS13415 and A1UW_RS13375 and A1UW_RS21845 and A1UW_RS13310 and A1UW_RS13300 and A1UW_RS08005 and A1UW_RS11980 and A1UW_RS13370 and A1UW_RS11975 and A1UW_RS16935 and A1UW_RS06740 and unknown gene and A1UW_RS04265 and A1UW_RS02015 and A1UW_RS21860 and A1UW_RS03450 and (A1UW_RS09845 or A1UW_RS05410) and A1UW_RS10975 and A1UW_RS21105 and A1UW_RS13255 and unknown gene and A1UW_RS17790 and (A1UW_RS13460 or WP_000004443.1) and A1UW_RS09605 and A1UW_RS19670 and A1UW_RS07735 and A1UW_RS22260 and A1UW_RS13715 and unknown gene and A1UW_RS13425 and A1UW_RS17340 and A1UW_RS07990 and A1UW_RS09595 | -
rtranscription: RNA transcription | → RNA transcription | cytosol | - | unknown gene and A1UW_RS17525 and unknown genes and A1UW_RS09585 and (WP_000239730.1 or A1UW_RS10970) and (A1UW_RS13995 or WP_001031055.1) and A1UW_RS13420 and A1UW_RS18620 and A1UW_RS14540 and A1UW_RS17335 and (WP_000437371.1 or A1UW_RS14485) and A1UW_RS09590 | -
Boundary reactions, cytosol, leaves the system: 4-Hydroxy-benzyl alcohol; 5-deoxyribose; 5-Methylthio-D-ribose; S-Adenosyl-4-methylthio-2-oxobutanoate; glycolaldehyde; Hydroquinone; Sodium; Biotin; 5-Deoxyadenosine; glycine betaine; KDO(2)-lipid IV(A) with laurate; [ThiS protein].
Boundary reactions, cytosol, both ways: 4,5-dihydroxy-2,3-pentanedione; Produced biomass; 5,6-Dimethylbenzimidazole; Sulfur; Thiocarboxy-[ThiS protein].
Boundary reactions, extracellular space, both ways: 1,5-Diaminopentane; 1-hydroxy S-ibuprofen; 1-hydroxy S-ibuprofen-glucuronide; 1-OH-midazolam-glucuronide; 1-OH-midazolam; 2-Dehydro-3-deoxy-D-gluconate; 2-Demethylmenaquinone 8; 2-hydroxy-atorvastatin-acid / ortho-hydroxy-atorvastatin acid; 2-hydroxy-atorvastatin-acyl-glucuronide; 2-hydroxy-atorvastatin-lactone / ortho-hydroxy-atorvastatin lactone; 2-hydroxy-atorvastatin-lactone-glucuronide; 2-hydroxy-S-ibuprofen; 2-hydroxy S-ibuprofen-glucuronide; 2-Oxobutanoate; 2-Hydroxycarbamazepine; 2-Hydroxy Carbamazepine Glucuronide; 2-Hydroxymetronidazole; 2-Hydroxymetronidazole Glucuronide; (3,4-dihydroxyphenyl)acetate; L-dopa; 3-hydroxy S-ibuprofen; 3-hydroxy S-ibuprofen-glucuronide; 3-Hydroxyphenylacetate; 3-methoxy-acetaminophen; 3-Hydroxycarbamazepine; 3-Hydroxy Carbamazepine Glucuronide; 3-Hydroxydesloratadine; 3-Hydroxydesloratadine Glucuronide; 3-Hydroxy N-Desethylamiodarone (3-Hydroxy_MDEA) (M8); 3-Hydroxy N-Desethylamiodarone Glucuronide (3-Hydroxy_MDEA_Glc) (M15); 3-Hydroxymorphinan; 3-Hydroxymorphinan O-Glucuronide; 4-Aminobutanoate; 4-Aminobenzoate; 4-Dehydroxytempol; 4-Dehydroxytempol 1-O-Glucuronide; 4-OH-midazolam-glucuronide; 4-Hydroxydiclofenac; 4-Hydroxydiclofenac Glucuronide; 4-Hydroxybenzyl Ketoprofen; 4-Hydroxybenzyl Ketoprofen Glucuronide; 4-Hydroxy Levamisole (M1); 4-Hydroxy Levamisole Glucuronide; 4-Hydroxymethamphetamine; 4-Hydroxymethamphetamine Glucuronide; 4-Hydroxypropanolol; 4-Hydroxypropranolol Glucuronide; 4-Hydroxytriazolam; 4-Hydroxy Triazolam Glucuronide; 4-Hydroxyvoriconazole; 4-Hydroxyvoriconazole Glucuronide; 4-OH-midazolam; 5-Aminosalicylic Acid (Mesalamine); 5-Fluorouracil; 5-Methyltetrahydrofolate; 5-Hydroxy-Sulfapyridine; 5-Hydroxy-Sulfapyridine-O-Glucuronide; 5-hydroxy-fluvastatin; 5-hydroxy-fluvastatin-glucuronide; 6-beta-OH-gliclazide; 6-beta-OH-gliclazide-glucuronide; 6-hydroxy-fluvastatin; 6-hydroxy-fluvastatin-glucuronide; 7-Aminoclonazepam; 7-beta-OH-gliclazide; 7-beta-OH-gliclazide-glucuronide; 7-Dehydrochenodeoxycholate; 3alpha,12alpha-Dihydroxy-7-oxo-5beta-cholanate; 7-hydroxy-Efavirenz; 7-hydroxy-Efavirenz Glucuronide; 8,14-Dihydroxyefavirenz; 8,14-Dihydroxyefavirenz Glucuronide; 8-hydroxy-Efavirenz; 8-hydroxy-Efavirenz Glucuronide; chenodeoxycholate; L-cysteate(1-); N-Hydroxylated Phenacetin; N-Hydroxylated Phenacetin Glucuronide; R-6-Hydroxywarfarin; R-6-Hydroxywarfarin Glucuronate; R-7-Hydroxywarfarin; R-7-Hydroxy Warfarin Glucuronate; R-8-Hydroxywarfarin; R-8-Hydroxywarfarin Glucuronate; S-4-Hydroxywarfarin; S-4-Hydroxywarfarin Glucuronate; S-6-Hydroxywarfarin; S-6-Hydroxywarfarin Glucuronate; Acetate; N-Acetyl-5-Aminosalicylic Acid; Acetyl 4-Aminobenzoylglycine; Acetyl 4-Aminobenzoylglycine Glucuronide; Acetoacetate; Acetaldehyde; N-acetyl-D-glucosamine; N-Acetylisoniazid; acetaminophen/ paracetamol; Acetaminophen Glucuronide; Acetaminophen glucuronide; Adenosine; Adenosylcobalamin; 2-Oxoglutarate; D-alanine; L-alanine; L-alanyl-L-aspartate; L-alanyl-L-glutamine; L-alanyl-L-glutamate; L-alanylglycine; L-alanyl-L-histidine; L-alanyl-L-leucine; L-alanyl-L-threonine; Allantoin; 4-Hydroxyalprazolam; 4-Hydroxyalprazolam Glucuronide; Alpha-Hydroxyalprazolam; Alpha-Hydroxyalprazolam Glucuronide; Desmethylalfentanil (AM14); Desmethylalfentanil Glucuronide (AM14 Glucuronide); AM1c (cyclosporine); AM1c-glucuronide (cyclosporine); N-(4-Hydroxyphenyl)Propanamide (AM5); N-(4-Hydroxyphenyl)Propanamide Glucuronide (AM5 Glucuronide); Desmethylnoralfentanil (AM6); Desmethylnoralfentanil Glucuronide (AM6 Glucuronide); Amiodarone; Carboxylamiodarone (M12); Carboxylamiodarone Glucuronide (M19); Amiodarone Glucuronide (M16); 4-Aminobenzoylglycine; 4-Aminobenzoylglycine Glucuronide; Oxidation Product Of M3 M6; Amantadine M6 Glucuronide; 7-Amino Nitrozepam; L-arabinose; Arbutin; L-arginine; L-asparagine; arsenite; arsenate; L-aspartate; atorvastatin-acid; atorvastatin-acyl-glucuronide / G2; atorvastatin-ether-glucuronide -G1; atorvastatin-lactone; atorvastatin-lactone-ether-glucuronide / G3; (Bis-(P-Hydroxyphenyl)-Pyridyl-2-Methane; Bis-(P-Hydroxy-Phenyl)-Pyridyl-2-Methane Glucuronide; BILR 355; BILR M10; BILR M12.
Boundary reactions, extracellular space, both ways: BILR M14; BILR M15; BILR M16; BILR M7; Bosentan; Bosentan Glucuronide; Biotin; Butyrate; butanesulfonate; benzoate; Benzoic Acid Glucuronide; Benzamide; calcium(2+); S-carboxy ibuprofen; S-carboxy ibuprofen glucuronide; Cob(I)alamin; Cob(II)alamin; Carbamazepine; Carbamazepine Glucuronide; Cadmium; CD6168; CD6168 Glucuronide; L-cysteinylglycine; Chloramphenicol; Chloramphenicol 3-Glucuronide; Choline; Cholate; Citrate; Chloride; Celecoxib; Carboxycelecoxib; Carboxycelecoxib Glucuronide; Celecoxib Glucuronide; Clopidogrel Carboxylic Acid; Clopidogrel Acyl-Beta-D-Glucuronide; Carbon dioxide; Co2+; L-Carnitine; cerivastatin-M1; cerivastatin-M23; cytosine; crotonobetaine; Cu2+; cerivastatin-M1-glucuronide; cerivastatin-M23-glucuronide; Cyanate; Cytidine; Clonazepam; Deaminated Amiodarone (M5); Deaminated Amiodarone Glucuronide (M14); 2-deoxyadenosine; Diclofenac; Diclofenac Acyl Glucuronide; deoxycholic acid; Deoxycytidine; Di-N-Desethylamiodarone (DDEA); Di-N-Desethylamiodarone Glucuronide Conjugate (DDEA_Glc); Desmethylastemizole; Desmethylastemozole Glucuronide; Gemcitabine; 2,2-Difluorodeoxyuridine; glycochenodeoxycholate; Deoxyguanosine; 5,6-Dihydro-5-fluorouracil; 2,3-dihydroxicinnamic acid; 3-(2,3-Dihydroxyphenyl)propanoate; Digoxin; Digoxin 16-Glucuronide; Deoxyinosine; Deleobuvir; Deleobuvir Glucuronide; Dimethylamine; Dimethyl sulfide; Dimethyl sulfoxide; 5-O-Desmethyl Donepezil; 6-O-Desmethyldonepezil; Donepezil Metabolite M11; Donepezil Metabolite M12; Donepezil Metabolite M13; Donepezil Metabolite M14; Donepezil Metabolite M9; Etravarine Dihydroxylated (M4, M5, M6); Etravarine Dihydroxylated Glucuronide; Dihydroxyvoriconazole; Dihydroxyvoriconazole Glucuronide; Dopamine; 2-deoxy-D-ribose; Deoxyuridine; Dextrorphan; Dextrorphan O-Glucuronide; Efavirenz; Efavirenz Glucuronide; Eltrombopag; Eltrombopag Glucuronide (M2); Eltrombopag M3 (Glucuronide Conjugate); Eltrombopag M4 (Glucuronide Conjugate); Estradiol c; 17beta-estradiol 3-glucosiduronic acid; Estriol c; 16-Glucuronide-estriol; Estrone cytosol; estrone 3-glucosiduronic acid; Ethanolamine; ethanesulfonate; Ethanol; Ezetimibe; Ezetimibe Glucuronide; formaldehyde; 5-Fluorocytosine; Fe2+; Fe3+; Ferrichrome; Folate; Formate; D-Fructose; D-Fructuronate; L-Fucose 1-phosphate; Fumarate; fluvastatin; fluvstatin-glucuronide; des-isopropyl-dihydro-fluvastatin-tetranor; des-isopropyl-dihydro-fluvastatin-tetranor-glucuronide; D-Glucose 6-phosphate; D-Galactose; D-Galactarate; D-Galactonate; galactitol; D-Galacturonate; D-Glucosamine; gamma-butyrobetaine; glycocholate; glucuronide-conjugate of 3-methoxy-acetaminophen; D-glucose; D-gluconate; D-glucarate(2-); D-glucuronate; L-glutamine; Galantamine; Galantamine Glucuronide; L-glutamate; Glycine; Glycyl-L-asparagine; Glycyl-L-aspartate; glycine betaine; Glycerol; Glycerol 3-phosphate; glycolate; Gly-Cys; Glycyl-L-glutamine; Glycyl-L-glutamate.
Boundary reactions, extracellular space, both ways: Glycylleucine; Glycyl-L-methionine; Glycylphenylalanine; Glycylproline; Glycyl-L-tyrosine; Gemfibrozil; Gemfibrozil 1-O-Beta-Glucuronide; Gemfibrozil M1 (4-Ring Hydroxylated Metabolite); Gemfibrozil M2 (Benzyl Alcohol Metabolite); Gemfibrozil M3 (Benzoic Acid Metabolite); M3 Glucuronide; M2 Glucuronide; M1 Glucuronide; Guanosine; glucuronide-thiomethyl-acetaminophen conjugate; proton; Hydrogen; Water; Hexadecanoate (n-C16:0); hexanesulfonate; Hg2+; L-histidine; Hesperetin; Hesperetin 3,7-Diglucuronide; Hesperetin 3-O-Glucuronide (Aglycone Of Hesperidin); Hesperetin 3-O-Sulfate; Hesperetin 3-O-Glucuronide 7-Sulfate; Hesperetin 7-O-Glucuronide (Aglycone Of Hesperidin); Hesperetin 7-O-Sulfate; Hesperetin 7-O-Glucuronide 3-Sulfate; Hypoxanthine; ibuprofen-S; ibuprofen acyl glucuronide; L-Idonate; L-isoleucine; Indomethacin; Indomethacin Glucuronide; indole-3-acetate; Indole; Inosine; Indinavir; Indanyl Glucuronide M1; Isethionic acid; Isoniazid; Isosorbide 5-Mononitrate; Isosorbide 5-Mononitrate 2-Beta-D-Glucuronide; potassium; Ketoprofen (2-(3-Benzoylphenyl)Propionic Acid); Ketoprofen Glucuronide; D-lactate; L-lactate; Lactulose; Lactose; L-leucine; Losartan-E3174/ losartan-M6; Losartan; Losartan-N1-glucuronide; Losartan-M4 (glucuronide derivative); Losartan-N2-glucuronide / Losartan-M7; L-lysine; L-malate; Maltose; Maltohexaose; maltotriose; D-Mannose; D-Mannose 6-phosphate; mannotriose (beta-1,4); Midazolam; Midazolam Glucuronide; Midazolam-Glucuronide; Melibiose; methanol; D-Methionine; L-methionine; L-methionyl-L-alanine; L-methionine-R-sulfoxide; L-Methionine Sulfoxide; magnesium; Misonidazole; Misonidazole Glucuronide; Mn2+; D-Mannitol; 3-(n-Morpholino)Propanesulfonic Acid; Menaquinone 7; Menaquinone 8; Morphine; Morphine 3-Glucuronide; Morphine 6-Glucuronide; methanesulfonate; Metronidazole; Metronidazole Beta-D-Glucuronide; Sodium; Nicotinate; Nicotinamide; Nitrosochloramphenicol; Ammonium; NMN; Nitrite; Nitrate; Nisoldipine (M5); Nisoldipine (M5) Glucuronide; Norverapamil; Norverapamil Glucuronide; Nitrazepam, Benzalin, Neozepam; O2; octadecanoate (n-C18:0); O-Desmethylepigalantamine; O-Desmethylepigalantamine Glucuronide; O-Desmethylgalantamine; O-Desmethylgalantamine Glucuronide; Etravarine Monohydroxylated (M1, M2, M3); Etravarine Monohydroxylated Glucuronide (M7); P-Hydroxyphenobarbital; Phenobarbital O-Glucuronide; Ornithine; oxalate(2-); phenylacetate; Lead; p-Cresol; L-phenylalanine; Protoheme; p-hydroxyphenylpropionic acid; 3-(3-Hydroxyphenyl)Propionate Glucuronide; Phenacetin Glucuronide; hydrogenphosphate; Pimelate; (R)-Pantothenate; Propionate; Diphosphate; Phenylpropanoate; L-proline; Probenecid; Probenecid Acyl Beta-D-Glucuronide; Prontosil; Prontosil Glucuronide; Propranolol; Propranolol Glucuronide; Paroxetine Mi; Paroxetine Mii; Paroxetine Mii Glucuronide; Paroxetine Mi Glucuronide; Putrescine; pitavastatin; pitavastatin-glucuronide; pravastatin; pravastatin glucuronide; Pyridoxamine; Pyridoxal; Pyridoxine; R406.
Boundary reactions, extracellular space, both ways: Lactam N-Glucuronide Of R406; R529; Glucuronide R529; R788 (Fostamatinib); Regorafenib; regorafenib-N-ß-glucuronide; Repaglinide; Repaglinide Acyl-Beta-D-Glucuronide; D-ribose; Riboflavin; L-Rhamnose; SKF 104557 (N-Despropyl Ropinirole); SKF 104557 Carbamyl Glucuronide; SKF 96990; SKF 96990 Glucuronide; Hydroxy Ropinirole; SKF 89124 Glucuronide; rosuvastatin; rosuvastatin-glucuronide; Salicin; Sb-611855 (Intermediate Of M3); Sb_Y (Intermediate Of M4); D-glucitol; SCH 488128; SCH 57871; SCH 57871 Glucuronide; selenate; selenite; D-serine; L-serine; Nw 1689 (N-Dealkylated Safinamide); Nw 1689 Acyl Glucuronide; Sulfathiazole; Sulfathiazole Glucuronide; Siroheme; simvastatin-acyl-glucuronide; 2-Sulfamoylacetylphenol; 2-Sulfamoylacetylphenol Glucuronide; simvastatin dihydroxy acid form; SN-38; SN38 glucuronide; sulfate; Spermidine; Sulfinpyrazone; Sulfinpyrazone Glucuronide; Sulfinpyrazone Sulfone; Sulfinpyrazone Sulfone Glucuronide; Sitagliptin; Sitagliptin M3 (Ether Glucuronide Conjugate Of A Hydroxylated Derivative); Sitagliptin M4 (N-Carbomyl Glucuronide Conjugate); Succinate; Sucrose; sulfoacetate; D-Tagaturonate; N-(2-Methyl-3-Chlorophenyl)-Anthranilic Acid; Taurine; taurocholate; taurochenodeoxycholate; Taurodeoxycholic acid; Troglitazone; Troglitazone Glucuronide; 5,6,7,8-Tetrahydrofolate; Thiamin; L-threonine; thiomethyl-sulphoxide-conjugate-acetaminophen; Thymidine; Tolfenamic Acid; Tolfenamic Acid 1A; Tolfenamic Acid 1B; Tolfenamic Acid 1X; Tolfenamic Acid 2; Tolfenamic Acid 2A; Tolfenamic Acid 3; Tolfenamic Acid 4; N-(2-Hydroxymethyl-3-Chlorophenyl)-Anthranilic Acid; N-(2-Hydroxymethyl-3-Chloro-4-Hydroxyphenyl)-Anthranilic Acid; N-(2-Formyl-3-Chlorophenyl) Anthranilic Acid; N-(2-Methyl-3- Chloro-4-Hydroxyphenyl)-Anthranilic Acid; Tolfenamic Acid M4A; N-(2-Methyl-3-Chloro-5-Hydroxyphenyl)-Anthranilic Acid; Tolfenamic Acid M5A; Tolfenamic Acid M5B; N-(2-Carboxy-3-Chlorophenyl)-Anthranilic Acid; N-(2-Methyl-3-Chloro-4-Metoxyphenyl)-Anthranilic Acid; Telmisartan; Telmisartan Glucuronide; trimethylamine; thiomethyl-conjugate-acetaminophen; Trimethylamine N-oxide; Tolcapone; Tolcapone N-Acetyl Amino Metabolite; Tolcapone N-Acetyl Amino Glucuronide; Tolcapone Amine Derivative; Tolcapone Amine Glucuronide; Tolcapone 3-Beta-D-Glucuronide; Tempol 1-O-Glucuronide And 4-O-Glucoside; Tempol 4-O-Glucoside; Tempol 4-O-Glucuronide; Tempol Hydroxylamine; Trehalose; L-tryptophan; thiomethyl-sulphoxide-acetaminophen-glucuronide; thiosulfate(2-); tetradecanoate (n-C14:0); L-tyrosine; uracil; Uridine; L-valine; Xanthine; aldehydo-D-xylose; Zinc.

Genes: A1UW_RS09850, A1UW_RS24505, A1UW_RS08680, WP_000290833.1, A1UW_RS03460, WP_000072065.1, A1UW_RS10995, A1UW_RS18280, A1UW_RS05970, WP_000918827.1, A1UW_RS14490, A1UW_RS14705, A1UW_RS10985, A1UW_RS04555, A1UW_RS14655, A1UW_RS23920, WP_001309471.1, WP_000059111.1, A1UW_RS10980, A1UW_RS10455, WP_001281251.1, A1UW_RS19080, A1UW_RS01275, A1UW_RS14015, A1UW_RS13340, A1UW_RS07995, A1UW_RS13290, A1UW_RS01330, A1UW_RS05950, A1UW_RS21055, A1UW_RS02190, A1UW_RS11585, A1UW_RS13070, A1UW_RS13365, A1UW_RS06730, A1UW_RS21865, A1UW_RS13330, A1UW_RS17325, A1UW_RS09600, A1UW_RS13390, A1UW_RS13360, A1UW_RS13385, A1UW_RS13720, A1UW_RS14495, A1UW_RS11590, A1UW_RS13910, A1UW_RS13305, A1UW_RS13320, A1UW_RS21855, A1UW_RS13295, A1UW_RS13400, A1UW_RS05415, A1UW_RS13325, A1UW_RS13350, A1UW_RS13355, A1UW_RS13345, A1UW_RS13915, A1UW_RS18320, A1UW_RS21850, A1UW_RS13410, A1UW_RS13315, A1UW_RS13335, A1UW_RS08350, A1UW_RS15910, A1UW_RS06045, A1UW_RS13405, A1UW_RS13380, A1UW_RS13260, A1UW_RS13415, A1UW_RS13375, A1UW_RS21845, A1UW_RS13310, A1UW_RS13300, A1UW_RS08005, A1UW_RS11980, A1UW_RS13370, A1UW_RS11975, A1UW_RS16935, A1UW_RS06740, A1UW_RS04265, A1UW_RS02015, A1UW_RS21860, A1UW_RS03450, A1UW_RS09845, A1UW_RS05410, A1UW_RS10975, A1UW_RS21105, A1UW_RS13255, A1UW_RS17790, A1UW_RS13460, WP_000004443.1, A1UW_RS09605, A1UW_RS19670, A1UW_RS07735, A1UW_RS22260, A1UW_RS13715, A1UW_RS13425, A1UW_RS17340, A1UW_RS07990, A1UW_RS09595, A1UW_RS17525, A1UW_RS09585, WP_000239730.1, A1UW_RS10970, A1UW_RS13995, WP_001031055.1, A1UW_RS13420, A1UW_RS18620, A1UW_RS14540, A1UW_RS17335, WP_000437371.1, A1UW_RS14485, A1UW_RS09590